Transport reactions in Homo sapiens (part 18 of 20)
Subsystem of blankName (saracardoso/Metabolic_Models), a genome-scale metabolic model of Homo sapiens. It holds 4034 reactions and 586 genes.

- inosine [extracellular] + 2 Na+ [extracellular] → inosine [cytosol] + 2 Na+ [cytosol]. MAR06357, encoded by SLC28A3. PMID 12856181.
- inositol [cytosol] ⇌ inositol [extracellular]. MAR04861, encoded by SLC2A13. PMID 10785372, 1313850, 1992775, 3085711, 7822436, 8240303.
- inositol [extracellular] + Na+ [extracellular] → inositol [cytosol] + Na+ [cytosol]. MAR08911, encoded by SLC5A3.
- inositol [cytosol] → inositol [endoplasmic reticulum]. MAR04860, no gene assigned. PMID 10785372, 1313850, 1992775, 3085711, 7822436, 8240303.
- inositol [extracellular] + 2 Na+ [extracellular] → inositol [cytosol] + 2 Na+ [cytosol]. MAR08912, encoded by SLC5A11 or SLC5A3.
- H+ [extracellular] + inositol [extracellular] → H+ [cytosol] + inositol [cytosol]. MAR09611, encoded by SLC2A13. Closed in the default model.
- ribose [cytosol] ⇌ ribose [extracellular]. MAR04958, no gene assigned. PMID 15234337.
- H+ [extracellular] + ribose [extracellular] → H+ [cytosol] + ribose [cytosol]. Ribose Transport in via Proton Symporter, no gene assigned. PMID 15234337. Closed in the default model.
- Na+ [extracellular] + thymidine [extracellular] → Na+ [cytosol] + thymidine [cytosol]. MAR04983, encoded by SLC28A1. PMID 12856181, 10772724. Closed in the default model.
- thymidine [cytosol] → thymidine [extracellular]. MAR05034, encoded by SLC29A1 or SLC29A2. PMID 12838422, 12006583, 14747464, 16595656, 17187757, 17279066, 7479738. Closed in the default model.
- 2 Na+ [extracellular] + thymidine [extracellular] → 2 Na+ [cytosol] + thymidine [cytosol]. MAR06356, encoded by SLC28A3. PMID 12856181.
- thymidine [cytosol] ⇌ thymidine [mitochondria]. MAR05033, encoded by SLC29A1. PMID 12838422, 12006583, 14747464, 16595656, 17187757, 17279066, 7479738.
- thymidine [cytosol] → thymidine [lysosome]. MAR07726, encoded by SLC29A3. Closed in the default model.
- H+ [extracellular] + thymidine [extracellular] ⇌ H+ [cytosol] + thymidine [cytosol]. Thymidine Transport in via Proton Symport Reversible, encoded by SLC28A3.
- nicotinate [cytosol] ⇌ nicotinate [extracellular]. MAR04989, no gene assigned. PMID 17928533.
- H+ [extracellular] + nicotinate [extracellular] → H+ [cytosol] + nicotinate [cytosol]. Transport of Nicotinate, encoded by SLC22A13. PMID 18411268, 15728713. Closed in the default model.
- Na+ [extracellular] + nicotinate [extracellular] → Na+ [cytosol] + nicotinate [cytosol]. Nicotinate Transport by Smct1, encoded by SLC5A8. Closed in the default model.
- creatine [cytosol] ⇌ creatine [extracellular]. MAR04992, encoded by SLC6A8. PMID 11165387, 12110547, 12145274, 15918910, 3896131, 9386672.
- creatine [extracellular] + 2 Na+ [extracellular] → creatine [cytosol] + 2 Na+ [cytosol]. MAR08429, encoded by SLC6A8.
- creatine [cytosol] → creatine [mitochondria]. MAR08428, no gene assigned. Closed in the default model.
- cytidine [cytosol] → cytidine [extracellular]. MAR05003, encoded by SLC29A1 or SLC29A2. PMID 12838422, 12006583, 14747464, 16595656, 17187757, 17279066, 7479738. Closed in the default model.
- cytidine [extracellular] + Na+ [extracellular] → cytidine [cytosol] + Na+ [cytosol]. MAR05038, encoded by SLC28A1. PMID 12856181, 10772724. Closed in the default model.
- cytidine [cytosol] ⇌ cytidine [mitochondria]. MAR07723, encoded by SLC29A1.
- cytidine [cytosol] → cytidine [nucleus]. MAR08447, no gene assigned. Closed in the default model.
- cytidine [cytosol] → cytidine [lysosome]. MAR07722, encoded by SLC29A3. Closed in the default model.
- cytidine [extracellular] + H+ [extracellular] ⇌ cytidine [cytosol] + H+ [cytosol]. Cytidine Transport in via Proton Symport, Reversible, encoded by SLC28A3.
- cytidine [extracellular] + 2 Na+ [extracellular] → cytidine [cytosol] + 2 Na+ [cytosol]. MAR06361, encoded by SLC28A3. PMID 12856181.
- deoxyuridine [cytosol] → deoxyuridine [extracellular]. MAR05008, encoded by SLC29A1 or SLC29A2. PMID 12838422, 12006583, 14747464, 16595656, 17187757, 17279066, 7479738. Closed in the default model.
- deoxyuridine [extracellular] + Na+ [extracellular] → deoxyuridine [cytosol] + Na+ [cytosol]. MAR06352, encoded by SLC28A2 or SLC28A1 or SLC28A3. PMID 12856181, 10772724. Closed in the default model.
- deoxyuridine [cytosol] → deoxyuridine [nucleus]. MAR08868, no gene assigned. Closed in the default model.
- deoxyuridine [extracellular] + 2 Na+ [extracellular] → deoxyuridine [cytosol] + 2 Na+ [cytosol]. MAR06362, encoded by SLC28A3. PMID 12856181.
- spermine [cytosol] → spermine [extracellular]. MAR05013, encoded by SLC22A1. PMID 1526979. Closed in the default model.
- H+ [cytosol] + spermine [extracellular] ⇌ H+ [extracellular] + spermine [cytosol]. Spermine Transport via Proton Antiport, no gene assigned. PMID 21749716.
- ascorbate [extracellular] + Na+ [extracellular] → ascorbate [cytosol] + Na+ [cytosol]. MAR05021, encoded by SLC23A2 or SLC23A1. PMID 14977409.
- ascorbate [cytosol] ⇌ ascorbate [extracellular]. MAR08618, no gene assigned.
- ascorbate [extracellular] + 2 Na+ [extracellular] → ascorbate [cytosol] + 2 Na+ [cytosol]. MAR06275, encoded by SLC23A2 or SLC23A1. PMID 12845532.
- ascorbate [extracellular] + ATP [cytosol] + H2O [cytosol] + 2 Na+ [extracellular] → ADP [cytosol] + ascorbate [cytosol] + H+ [cytosol] + 2 Na+ [cytosol] + Pi [cytosol]. Transport of L-Ascorbate by Svct1 Or Svct2 Transporter, encoded by SLC23A2 or SLC23A1. PMID 18094143, 11396616, 17222174.
- uridine [cytosol] → uridine [extracellular]. MAR05035, encoded by SLC29A1 or SLC29A2. PMID 12838422, 12006583, 14747464, 16595656, 17187757, 17279066, 7479738. Closed in the default model.
- Na+ [extracellular] + uridine [extracellular] → Na+ [cytosol] + uridine [cytosol]. MAR06351, encoded by SLC28A2 or SLC28A1. PMID 12856181, 10772724. Closed in the default model.
- uridine [cytosol] ⇌ uridine [mitochondria]. MAR07719, encoded by SLC29A1.
- uridine [cytosol] → uridine [nucleus]. MAR08862, no gene assigned. Closed in the default model.
- uridine [cytosol] → uridine [lysosome]. MAR07718, encoded by SLC29A3. Closed in the default model.
- H+ [extracellular] + uridine [extracellular] ⇌ H+ [cytosol] + uridine [cytosol]. Uridine Transport in via Proton Symport Reversible, encoded by SLC28A3.
- 2 Na+ [extracellular] + uridine [extracellular] → 2 Na+ [cytosol] + uridine [cytosol]. MAR06358, encoded by SLC28A3. PMID 12856181.
- deoxyadenosine [extracellular] + Na+ [extracellular] → deoxyadenosine [cytosol] + Na+ [cytosol]. MAR05039, encoded by SLC28A1. PMID 12856181, 10772724. Closed in the default model.
- deoxyadenosine [cytosol] ⇌ deoxyadenosine [extracellular]. MAR06367, encoded by SLC29A1 or SLC29A2. PMID 12838422, 12006583, 14747464, 16595656, 17187757, 17279066, 7479738.
- deoxyadenosine [extracellular] + 2 Na+ [extracellular] → deoxyadenosine [cytosol] + 2 Na+ [cytosol]. MAR06363, encoded by SLC28A3. PMID 12856181.
- deoxycytidine [extracellular] + Na+ [extracellular] → deoxycytidine [cytosol] + Na+ [cytosol]. MAR05040, encoded by SLC28A1. PMID 12856181, 10772724. Closed in the default model.
- deoxycytidine [cytosol] → deoxycytidine [extracellular]. MAR06368, encoded by SLC29A1 or SLC29A2. PMID 12838422, 12006583, 14747464, 16595656, 17187757, 17279066, 7479738. Closed in the default model.
- deoxycytidine [extracellular] + 2 Na+ [extracellular] → deoxycytidine [cytosol] + 2 Na+ [cytosol]. MAR06364, encoded by SLC28A3. PMID 12856181.
- deoxycytidine [cytosol] ⇌ deoxycytidine [mitochondria]. MAR08475, encoded by SLC29A1 or SLC29A2. PMID 12838422, 12006583, 14747464, 16595656, 17187757, 17279066, 7479738.
- deoxycytidine [cytosol] ⇌ deoxycytidine [nucleus]. MAR08476, encoded by SLC29A1 or SLC29A2. PMID 12838422, 12006583, 14747464, 16595656, 17187757, 17279066, 7479738.
- deoxyguanosine [extracellular] + Na+ [extracellular] → deoxyguanosine [cytosol] + Na+ [cytosol]. MAR05041, encoded by SLC28A2. PMID 12856181, 10772724. Closed in the default model.
- deoxyguanosine [cytosol] ⇌ deoxyguanosine [extracellular]. MAR06366, encoded by SLC29A1 or SLC29A2. PMID 12838422, 12006583, 14747464, 16595656, 17187757, 17279066, 7479738.
- deoxyguanosine [extracellular] + 2 Na+ [extracellular] → deoxyguanosine [cytosol] + 2 Na+ [cytosol]. MAR06359, encoded by SLC28A3. PMID 12856181.
- deoxyguanosine [cytosol] → deoxyguanosine [mitochondria]. MAR04997, encoded by SLC29A1 or SLC29A2. PMID 12006583, 16595656, 17187757, 3566277.
- ATP [cytosol] + H2O [cytosol] + S-glutathionyl-2-4-dinitrobenzene [cytosol] → ADP [cytosol] + H+ [cytosol] + Pi [cytosol] + S-glutathionyl-2-4-dinitrobenzene [extracellular]. MAR05444, encoded by ABCC5.
- ATP [cytosol] + H2O [cytosol] + S-glutathionyl-ethacrynic acid [cytosol] → ADP [cytosol] + H+ [cytosol] + Pi [cytosol] + S-glutathionyl-ethacrynic acid [extracellular]. MAR05445, encoded by ABCC5.
- Fe2+ [extracellular] + H+ [extracellular] → Fe2+ [cytosol] + H+ [cytosol]. MAR05987, encoded by SLC11A1 or SLC11A2 or SLC40A1. PMID 14530970.
- Fe2+ [cytosol] → Fe2+ [extracellular]. MAR09197, encoded by SLC40A1. Closed in the default model.
- Fe2+ [cytosol] → Fe2+ [mitochondria]. MAR05420, encoded by SLC25A37 or SLC25A28.
- Fe2+ [cytosol] + H+ [inner mitochondria] → Fe2+ [mitochondria] + H+ [mitochondria]. Transport of Iron (Fe2+), Mitochondrial, no gene assigned. PMID 10383398, 12755454. Closed in the default model.
- H+ [extracellular] + zinc [extracellular] → H+ [cytosol] + zinc [cytosol]. MAR05989, encoded by SLC7A6 or SLC39A14 or SLC11A2 or SLC39A8 or SLC39A5 or SLC39A6 or SLC39A3 or SLC39A1 or SLC39A4 or SLC39A2 or SLC39A10. PMID 14530970.
- zinc [cytosol] → zinc [extracellular]. MAR06370, encoded by SLC30A1. PMID 12748859.
- H+ [extracellular] + thiamin [extracellular] → H+ [cytosol] + thiamin [cytosol]. MAR06059, encoded by SLC19A2 or SLC19A3. PMID 14770311. Closed in the default model.
- ATP [cytosol] + H2O [cytosol] + thiamin [cytosol] → ADP [cytosol] + H+ [cytosol] + Pi [cytosol] + thiamin [extracellular]. Transport of Thiamine, no gene assigned. PMID 10964259, 8254515. Closed in the default model.
- thiamin [extracellular] → thiamin [cytosol]. Thiamine Transprot (Passive - Red Blood Cell), no gene assigned. PMID 21749716. Closed in the default model.
- H+ [cytosol] + thiamin [extracellular] ⇌ H+ [extracellular] + thiamin [cytosol]. Thiamine Transport in via Proton Antiport, encoded by SLC19A2 or SLC19A3.
- bilirubin [extracellular] + HCO3- [cytosol] + S-glutathionyl-2-4-dinitrobenzene [cytosol] → bilirubin [cytosol] + HCO3- [extracellular] + S-glutathionyl-2-4-dinitrobenzene [extracellular]. MAR06109, encoded by SLCO1A2 and SLCO1B3. PMID 14579113, 11076396. Closed in the default model.
- bilirubin [extracellular] + HCO3- [cytosol] + S-glutathionyl-ethacrynic acid [cytosol] → bilirubin [cytosol] + HCO3- [extracellular] + S-glutathionyl-ethacrynic acid [extracellular]. MAR06110, encoded by SLCO1A2 and SLCO1B3. PMID 14579113, 11076396. Closed in the default model.
- HCO3- [cytosol] + prostaglandin D2 [extracellular] + S-glutathionyl-2-4-dinitrobenzene [cytosol] → HCO3- [extracellular] + prostaglandin D2 [cytosol] + S-glutathionyl-2-4-dinitrobenzene [extracellular]. MAR06185, encoded by SLCO1B1. PMID 14579113, 11076396. Closed in the default model.
- HCO3- [cytosol] + prostaglandin D2 [extracellular] + S-glutathionyl-ethacrynic acid [cytosol] → HCO3- [extracellular] + prostaglandin D2 [cytosol] + S-glutathionyl-ethacrynic acid [extracellular]. MAR06186, encoded by SLCO1B1. PMID 14579113, 11076396. Closed in the default model.
- HCO3- [cytosol] + prostaglandin F2alpha [extracellular] + S-glutathionyl-2-4-dinitrobenzene [cytosol] → HCO3- [extracellular] + prostaglandin F2alpha [cytosol] + S-glutathionyl-2-4-dinitrobenzene [extracellular]. MAR06200, encoded by SLCO1B1. PMID 14579113, 11076396. Closed in the default model.
- HCO3- [cytosol] + prostaglandin F2alpha [extracellular] + S-glutathionyl-ethacrynic acid [cytosol] → HCO3- [extracellular] + prostaglandin F2alpha [cytosol] + S-glutathionyl-ethacrynic acid [extracellular]. MAR06201, encoded by SLCO1B1. PMID 14579113, 11076396. Closed in the default model.
- deoxyinosine [extracellular] + Na+ [extracellular] → deoxyinosine [cytosol] + Na+ [cytosol]. MAR06354, encoded by SLC28A2 or SLC28A3. PMID 12856181, 10772724. Closed in the default model.
- deoxyinosine [cytosol] → deoxyinosine [extracellular]. MAR06369, encoded by SLC29A1 or SLC29A2. PMID 12838422, 12006583, 14747464, 16595656, 17187757, 17279066, 7479738. Closed in the default model.
- deoxyinosine [extracellular] + 2 Na+ [extracellular] → deoxyinosine [cytosol] + 2 Na+ [cytosol]. MAR06365, encoded by SLC28A3. PMID 12856181.
- nitrite [cytosol] ⇌ nitrite [extracellular]. MAR06991, no gene assigned.
- H+ [extracellular] + nitrite [extracellular] → H+ [cytosol] + nitrite [cytosol]. Nitrite Dioxide Transport, Assumed Diffusion, no gene assigned. Closed in the default model.
- ATP [cytosol] + 2 Ca2+ [cytosol] + H2O [cytosol] → ADP [cytosol] + 2 Ca2+ [extracellular] + H+ [cytosol] + Pi [cytosol]. MAR07629 (EC 3.6.3.8), encoded by ATP2C1 or ATP2B4 or ATP2C2 or ATP2B3 or ATP2B1 or ATP2A3 or ATP2B2 or ATP2A2 or ATP2A1. Closed in the default model.
- Ca2+ [extracellular] + 4 Na+ [cytosol] + NH4+ [extracellular] → Ca2+ [cytosol] + 4 Na+ [extracellular] + NH4+ [cytosol]. Na+/Ca2+-NH4+ Antiport, encoded by SLC24A1 or SLC24A2. PMID 10484410, 10662833, 11294880, 12379639, 14770312, 9478004. Closed in the default model.
- Ca2+ [cytosol] + 3 Na+ [extracellular] → Ca2+ [extracellular] + 3 Na+ [cytosol]. MAR07630, encoded by SLC8A3 or SLC8A2 or SLC8A1. Closed in the default model.
- Ca2+ [extracellular] ⇌ Ca2+ [cytosol]. Calcium (Ca+2) Transport via Diffusion (Extracellular to Cytosol), no gene assigned. PMID 21749716.
- Ca2+ [cytosol] + K+ [cytosol] + 4 Na+ [extracellular] → Ca2+ [extracellular] + K+ [extracellular] + 4 Na+ [cytosol]. MAR07631, encoded by SLC24A1 or SLC24A4 or SLC24A2 or SLC24A3 or SLC24A5. Closed in the default model.
- Ca2+ [cytosol] + 4 Na+ [extracellular] + NH3 [cytosol] → Ca2+ [extracellular] + 4 Na+ [cytosol] + NH3 [extracellular]. MAR07632, encoded by SLC24A1 or SLC24A2. Closed in the default model.
- ATP [cytosol] + Ca2+ [cytosol] + H2O [cytosol] → ADP [cytosol] + Ca2+ [extracellular] + H+ [extracellular] + Pi [cytosol]. Ca ATPase (EC 3.6.3.6), encoded by ATP2B4 or ATP2B3 or ATP2B1 or ATP2B2. PMID 7876199, 8396145.
- Ca2+ [cytosol] + H+ [extracellular] + homocarnosine [cytosol] → Ca2+ [extracellular] + H+ [cytosol] + homocarnosine [extracellular]. Transport of Homocarnosine, no gene assigned. PMID 24514908. Closed in the default model.
- D-aspartate [extracellular] + H+ [extracellular] + K+ [cytosol] + 3 Na+ [extracellular] → D-aspartate [cytosol] + H+ [cytosol] + K+ [extracellular] + 3 Na+ [cytosol]. MAR07639, encoded by SLC1A3 or SLC1A6 or SLC1A1 or SLC1A2 or SLC1A7. Closed in the default model.
- D-aspartate [cytosol] ⇌ D-aspartate [peroxisome]. MAR07640, no gene assigned.
- D-aspartate [cytosol] ⇌ D-aspartate [extracellular]. D-Aspartate Transport, Extracellular, no gene assigned.
- ATP [cytosol] + estradiol-17beta 3-glucuronide [cytosol] + H2O [cytosol] → ADP [cytosol] + estradiol-17beta 3-glucuronide [extracellular] + H+ [cytosol] + Pi [cytosol]. MAR07650, encoded by ABCC4.
- estradiol-17beta 3-glucuronide [extracellular] + HCO3- [cytosol] → estradiol-17beta 3-glucuronide [cytosol] + HCO3- [extracellular]. MAR07651, encoded by SLCO1A2 or SLCO4A1 or SLCO1B3 or SLCO1B1 or SLCO1C1.
- estradiol-17beta 3-glucuronide [cytosol] ⇌ estradiol-17beta 3-glucuronide [endoplasmic reticulum]. MAR07649, encoded by SLCO1A2 or SLCO4A1 or SLCO1B3 or SLCO1B1 or SLCO1C1.
- ATP [cytosol] + estradiol-17beta 3-glucuronide [extracellular] + H2O [cytosol] → ADP [cytosol] + estradiol-17beta 3-glucuronide [cytosol] + H+ [cytosol] + Pi [cytosol]. 17Beta-Estradiol 3-Glucosiduronic Acid Transport by ABCa8, encoded by ABCA8. Closed in the default model.
- biotin [extracellular] + H+ [extracellular] → biotin [cytosol] + H+ [cytosol]. MAR07666, encoded by SLC16A1.
- biotin [cytosol] ⇌ biotin [nucleus]. MAR07665, no gene assigned.
- biotin [cytosol] → biotin [extracellular]. Release of Biotin Across the Basolatral Membrane, no gene assigned. PMID 1953660, 21749321.
- ATP [cytosol] + biotin [extracellular] + H2O [cytosol] + 2 Na+ [extracellular] → ADP [cytosol] + biotin [cytosol] + H+ [cytosol] + 2 Na+ [cytosol] + Pi [cytosol]. MAR07667, encoded by SLC5A6.
- biotin [extracellular] + 2 Na+ [extracellular] → biotin [cytosol] + 2 Na+ [cytosol]. MAR09609, encoded by SLC5A6.
- ATP [cytosol] + biotin [extracellular] + H2O [cytosol] + Na+ [extracellular] → ADP [cytosol] + biotin [cytosol] + H+ [cytosol] + Na+ [cytosol] + Pi [cytosol]. Biotin Transport via Sodium Symport, encoded by SLC5A6. PMID 10329687, 10334869, 12646417, 15561972, 9516450.
- biotin [extracellular] + H+ [cytosol] → biotin [cytosol] + H+ [extracellular]. Biotin Uptake (Antiport), encoded by SLC19A3. PMID 14770311, 15623830. Closed in the default model.
- vitamin D3 [cytosol] → vitamin D3 [extracellular]. MAR08015, no gene assigned.
- 2 HCO3- [cytosol] + Na+ [cytosol] → 2 HCO3- [extracellular] + Na+ [extracellular]. MAR08076, encoded by SLC4A7 or SLC4A4 or SLC4A9 or SLC4A5. Closed in the default model.
- 3 HCO3- [cytosol] + Na+ [cytosol] → 3 HCO3- [extracellular] + Na+ [extracellular]. MAR08077, encoded by SLC4A7 or SLC4A4 or SLC4A9 or SLC4A5. Closed in the default model.
- acetone [extracellular] + H+ [extracellular] → acetone [cytosol] + H+ [cytosol]. MAR08364, encoded by SLC16A7 or SLC16A3 or SLC16A1.
- acetone [cytosol] + H+ [inner mitochondria] → acetone [mitochondria] + H+ [mitochondria]. MAR08365, encoded by SLC16A1.
- acetone [mitochondria] → acetone [extracellular]. Free Diffusion, no gene assigned. PMID 4358819.
- bilirubin [extracellular] + HCO3- [cytosol] → bilirubin [cytosol] + HCO3- [extracellular]. MAR08635, encoded by SLCO1B1. Closed in the default model.
- 2 ATP [cytosol] + 2 H2O [cytosol] + 3 L-metanephrine [cytosol] → 2 ADP [cytosol] + 2 H+ [cytosol] + 3 L-metanephrine [extracellular] + 2 Pi [cytosol]. MAR08922, no gene assigned.
- L-metanephrine [extracellular] → L-metanephrine [cytosol]. Transport of Metanephrine, no gene assigned. PMID 24870542. Closed in the default model.
- ATP [cytosol] + H2O [cytosol] + L-metanephrine [cytosol] → ADP [cytosol] + H+ [cytosol] + L-metanephrine [extracellular] + Pi [cytosol]. Metanephrine Secretion via Secretory Vesicle (ATP Driven) (EC 1.1.1.37), no gene assigned. Closed in the default model.
- ATP [cytosol] + H2O [cytosol] + phylloquinone [extracellular] → ADP [cytosol] + H+ [cytosol] + phylloquinone [cytosol] + Pi [cytosol]. MAR08923, no gene assigned. Closed in the default model.
- phylloquinone [cytosol] → phylloquinone [extracellular]. Transport of Vitamin K into Lymph, no gene assigned. PMID 18841274. Closed in the default model.
- D-proline [extracellular] + H+ [extracellular] → D-proline [cytosol] + H+ [cytosol]. MAR08929, encoded by SLC36A1. Closed in the default model.
- D-proline [cytosol] → D-proline [extracellular]. D-Proline Transport, Extracellular, no gene assigned. Closed in the default model.
- HCO3- [cytosol] + prostaglandin D2 [extracellular] → HCO3- [extracellular] + prostaglandin D2 [cytosol]. MAR08932, encoded by SLCO2A1. Closed in the default model.
- etiocholanolone [cytosol] ⇌ etiocholanolone [extracellular]. MAR09178, no gene assigned.
- D-ornithine [cytosol] ⇌ D-ornithine [extracellular]. MAR09180, no gene assigned.
- creatinine [cytosol] ⇌ creatinine [extracellular]. MAR09195, encoded by SLC22A2.
- creatinine [extracellular] + H+ [extracellular] → creatinine [cytosol] + H+ [cytosol]. MAR09619, encoded by SLC47A1 or SLC47A2. Closed in the default model.
- coproporphyrin I [cytosol] ⇌ coproporphyrin I [extracellular]. MAR09649, no gene assigned.
- coproporphyrin I [extracellular] + HCO3- [cytosol] → coproporphyrin I [cytosol] + HCO3- [extracellular]. Transport by OATP1B Carriers into Extracellular Space, encoded by SLCO1B3 or SLCO1B1. PMID 26383540. Closed in the default model.
- ATP [cytosol] + coproporphyrin I [cytosol] + H2O [cytosol] → ADP [cytosol] + coproporphyrin I [extracellular] + H+ [cytosol] + Pi [cytosol]. Transport by Atb Binding Cassette Transporter ABCc2 into Extracellular Space (EC 3.6.3.44), encoded by ABCC2. PMID 19656454. Closed in the default model.
- coproporphyrin III [cytosol] ⇌ coproporphyrin III [extracellular]. MAR09650, no gene assigned.
- coproporphyrin III [extracellular] + HCO3- [cytosol] → coproporphyrin III [cytosol] + HCO3- [extracellular]. Transport by OATP1B Carriers into Extracellular Space (EC 3.6.3.44), encoded by SLCO1B3 or SLCO1B1 or SLCO2B1. PMID 26383540. Closed in the default model.
- ATP [cytosol] + coproporphyrin III [cytosol] + H2O [cytosol] → ADP [cytosol] + coproporphyrin III [extracellular] + H+ [cytosol] + Pi [cytosol]. Transport by Atb Binding Cassette Transporter ABCc2 into Extracellular Space, encoded by ABCC2 or ABCB6. PMID 19656454, 25573285. Closed in the default model.
- vitamin D3 [cytosol] + H+ [inner mitochondria] → H+ [mitochondria] + vitamin D3 [mitochondria]. MAR02116, encoded by FOSL1. Closed in the default model.
- vitamin D3 [mitochondria] → vitamin D3 [cytosol]. Vitamin D3 Transport from Mitochondria, no gene assigned. Closed in the default model.
- vitamin D3 [cytosol] → vitamin D3 [mitochondria]. Vitamin D3 Transport in Mitochondria, no gene assigned. Closed in the default model.
- calcitriol [cytosol] ⇌ calcitriol [mitochondria]. MAR02127, no gene assigned.
- calcitriol + H+ + NADPH + O2 → calcitetrol + H2O + NADP+ in the mitochondria. MAR02141 (EC 1.14.13.126), encoded by CYP24A1.
- 5-aminolevulinate [cytosol] → 5-aminolevulinate [mitochondria]. MAR04743, no gene assigned. Closed in the default model.
- ATP [mitochondria] + dADP [cytosol] → ATP [cytosol] + dADP [mitochondria]. MAR06332, encoded by SLC25A19. PMID 14598172.
- dADP [mitochondria] + dCDP [cytosol] ⇌ dADP [cytosol] + dCDP [mitochondria]. MAR07804, encoded by SLC25A19.
- ADP [mitochondria] + dADP [cytosol] → ADP [cytosol] + dADP [mitochondria]. MAR06335, encoded by SLC25A19. PMID 14598172.
- dADP [mitochondria] + dGDP [cytosol] ⇌ dADP [cytosol] + dGDP [mitochondria]. MAR07806, encoded by SLC25A19.
- dADP [cytosol] + dUDP [mitochondria] ⇌ dADP [mitochondria] + dUDP [cytosol]. MAR07812, encoded by SLC25A19.
- dADP [cytosol] + dTDP [mitochondria] ⇌ dADP [mitochondria] + dTDP [cytosol]. MAR07820, encoded by SLC25A19.
- dADP [mitochondria] + dUTP [cytosol] → dADP [cytosol] + dUTP [mitochondria]. MAR07831, encoded by SLC25A19.
- dADP [mitochondria] + dTTP [cytosol] → dADP [cytosol] + dTTP [mitochondria]. MAR07838, encoded by SLC25A19.
- dADP [mitochondria] + dCTP [cytosol] → dADP [cytosol] + dCTP [mitochondria]. MAR07844, encoded by SLC25A19.
- dADP [mitochondria] + dGTP [cytosol] → dADP [cytosol] + dGTP [mitochondria]. MAR07847, encoded by SLC25A19.
- dADP [mitochondria] + dATP [cytosol] → dADP [cytosol] + dATP [mitochondria]. MAR07854, encoded by SLC25A19.
- dTDP [cytosol] + dUDP [mitochondria] ⇌ dTDP [mitochondria] + dUDP [cytosol]. MAR07808, encoded by SLC25A19.
- dGDP [cytosol] + dTDP [mitochondria] ⇌ dGDP [mitochondria] + dTDP [cytosol]. MAR07818, encoded by SLC25A19.
- dGDP [cytosol] + dUDP [mitochondria] ⇌ dGDP [mitochondria] + dUDP [cytosol]. MAR07810, encoded by SLC25A19.
- dCDP [mitochondria] + dGDP [cytosol] ⇌ dCDP [cytosol] + dGDP [mitochondria]. MAR07824, encoded by SLC25A19.
- dCDP [cytosol] + dUDP [mitochondria] ⇌ dCDP [mitochondria] + dUDP [cytosol]. MAR07814, encoded by SLC25A19.
- dCDP [cytosol] + dTDP [mitochondria] ⇌ dCDP [mitochondria] + dTDP [cytosol]. MAR07822, encoded by SLC25A19.
- dATP [cytosol] + dCDP [mitochondria] → dATP [mitochondria] + dCDP [cytosol]. MAR07830, encoded by SLC25A19.
- ADP [mitochondria] + dCDP [cytosol] → ADP [cytosol] + dCDP [mitochondria]. MAR07825, encoded by SLC25A19.
- dCDP [mitochondria] + dUTP [cytosol] → dCDP [cytosol] + dUTP [mitochondria]. MAR07832, encoded by SLC25A19.
- ATP [mitochondria] + dCDP [cytosol] → ATP [cytosol] + dCDP [mitochondria]. MAR07826, encoded by SLC25A19.
- dCDP [mitochondria] + dTTP [cytosol] → dCDP [cytosol] + dTTP [mitochondria]. MAR07840, encoded by SLC25A19.
- dCDP [mitochondria] + dCTP [cytosol] → dCDP [cytosol] + dCTP [mitochondria]. MAR07841, encoded by SLC25A19.
- dCDP [mitochondria] + dGTP [cytosol] → dCDP [cytosol] + dGTP [mitochondria]. MAR07852, encoded by SLC25A19.
- ATP [mitochondria] + dTDP [cytosol] → ATP [cytosol] + dTDP [mitochondria]. MAR07815, encoded by SLC25A19.
- dTDP [mitochondria] + dUTP [cytosol] → dTDP [cytosol] + dUTP [mitochondria]. MAR07827, encoded by SLC25A19.
- ADP [mitochondria] + dTDP [cytosol] → ADP [cytosol] + dTDP [mitochondria]. MAR07816, encoded by SLC25A19.
- dTDP [mitochondria] + dTTP [cytosol] → dTDP [cytosol] + dTTP [mitochondria]. MAR07836, encoded by SLC25A19.
- dTDP [cytosol] → dTDP [nucleus]. MAR07856, no gene assigned. Closed in the default model.
- dATP [cytosol] + dTDP [mitochondria] → dATP [mitochondria] + dTDP [cytosol]. MAR07848, encoded by SLC25A19.
- dGTP [cytosol] + dTDP [mitochondria] → dGTP [mitochondria] + dTDP [cytosol]. MAR07850, encoded by SLC25A19.
- ATP [mitochondria] + dUDP [cytosol] → ATP [cytosol] + dUDP [mitochondria]. MAR06334, encoded by SLC25A19. PMID 14598172.
- dUDP [mitochondria] + dUTP [cytosol] → dUDP [cytosol] + dUTP [mitochondria]. MAR07828, encoded by SLC25A19.
- ADP [mitochondria] + dUDP [cytosol] → ADP [cytosol] + dUDP [mitochondria]. MAR06337, encoded by SLC25A19. PMID 14598172.
- dTTP [cytosol] + dUDP [mitochondria] → dTTP [mitochondria] + dUDP [cytosol]. MAR07835, encoded by SLC25A19.
- dUDP [cytosol] → dUDP [nucleus]. MAR07858, no gene assigned. Closed in the default model.
- dATP [cytosol] + dUDP [mitochondria] → dATP [mitochondria] + dUDP [cytosol]. MAR07839, encoded by SLC25A19.
- dCTP [cytosol] + dUDP [mitochondria] → dCTP [mitochondria] + dUDP [cytosol]. MAR07842, encoded by SLC25A19.
- dGTP [cytosol] + dUDP [mitochondria] → dGTP [mitochondria] + dUDP [cytosol]. MAR07849, encoded by SLC25A19.
- dGDP [mitochondria] + dUTP [cytosol] → dGDP [cytosol] + dUTP [mitochondria]. MAR07829, encoded by SLC25A19.
- ATP [mitochondria] + dGDP [cytosol] → ATP [cytosol] + dGDP [mitochondria]. MAR06333, encoded by SLC25A19. PMID 14598172.
- dGDP [mitochondria] + dTTP [cytosol] → dGDP [cytosol] + dTTP [mitochondria]. MAR07837, encoded by SLC25A19.
- ADP [mitochondria] + dGDP [cytosol] → ADP [cytosol] + dGDP [mitochondria]. MAR06336, encoded by SLC25A19. PMID 14598172.
- dCTP [cytosol] + dGDP [mitochondria] → dCTP [mitochondria] + dGDP [cytosol]. MAR07843, encoded by SLC25A19.
- dGDP [mitochondria] + dGTP [cytosol] → dGDP [cytosol] + dGTP [mitochondria]. MAR07851, encoded by SLC25A19.
- dATP [cytosol] + dGDP [mitochondria] → dATP [mitochondria] + dGDP [cytosol]. MAR07853, encoded by SLC25A19.
- D-ornithine [cytosol] ⇌ D-ornithine [peroxisome]. MAR09179, no gene assigned.
- D-ornithine [peroxisome] + H+ [cytosol] → D-ornithine [cytosol] + H+ [peroxisome]. Transport of Ornithine, Peroxisomal, no gene assigned. PMID 12807890. Closed in the default model.
- D-ornithine [cytosol] + H+ [extracellular] → D-ornithine [extracellular] + H+ [cytosol]. Transport of Ornithine, Extracellular Space, no gene assigned. PMID 12807890. Closed in the default model.
- N-acetylneuraminate [cytosol] ⇌ N-acetylneuraminate [nucleus]. MAR05424, no gene assigned.
- PI pool [cytosol] ⇌ PI pool [nucleus]. MAR08828, no gene assigned.
- GMP [cytosol] → GMP [nucleus]. MAR08894, no gene assigned. Closed in the default model.
- H+ [cytosol] + N-acetylneuraminate [cytosol] ⇌ H+ [lysosome] + N-acetylneuraminate [lysosome]. MAR07196, encoded by SLC17A5.
- GMP [cytosol] → GMP [lysosome]. MAR07727, no gene assigned. Closed in the default model.
- GMP [cytosol] ⇌ GMP [Golgi apparatus]. MAR07331, no gene assigned.
- GDP-L-fucose [cytosol] + GMP [Golgi apparatus] ⇌ GDP-L-fucose [Golgi apparatus] + GMP [cytosol]. MAR07733, encoded by SLC35C1.
- 7alpha-hydroxycholest-4-en-3-one [cytosol] ⇌ 7alpha-hydroxycholest-4-en-3-one [endoplasmic reticulum]. MAR01672, no gene assigned. PMID 12543708.
- 7alpha-hydroxycholest-4-en-3-one [endoplasmic reticulum] + ATP [endoplasmic reticulum] + H2O [endoplasmic reticulum] → 7alpha-hydroxycholest-4-en-3-one [cytosol] + ADP [endoplasmic reticulum] + H+ [endoplasmic reticulum] + Pi [endoplasmic reticulum]. Active Transport, no gene assigned. PMID 12543708. Closed in the default model.
- 7alpha-hydroxycholest-4-en-3-one [cytosol] + ATP [cytosol] + H2O [cytosol] → ADP [cytosol] + H+ [cytosol] + Pi [cytosol] + 7alpha-hydroxycholest-4-en-3-one [extracellular]. Transport of 7Alpha-Hydroxycholest-4-En-3-One, Active Transport, encoded by ABCB11 or ABCC3 or ABCC11. PMID 19498215. Closed in the default model.
- 7alpha-hydroxycholest-4-en-3-one [cytosol] + Na+ [cytosol] → Na+ [extracellular] + 7alpha-hydroxycholest-4-en-3-one [extracellular]. Transport of 7Alpha-Hydroxycholest-4-En-3-One, Sodium Symport, encoded by SLC10A1. PMID 19498215. Closed in the default model.
- apoB100 [cytosol] → apoB100 [endoplasmic reticulum]. MAR05203, no gene assigned. PMID 12006608. Closed in the default model.
- apoE [cytosol] → apoE [endoplasmic reticulum]. MAR05211, no gene assigned. PMID 12006608. Closed in the default model.
- etiocholanolone [cytosol] ⇌ etiocholanolone [endoplasmic reticulum]. MAR09177, no gene assigned.
- ATP [cytosol] + etiocholanolone [endoplasmic reticulum] + H2O [cytosol] → ADP [cytosol] + etiocholanolone [cytosol] + H+ [cytosol] + Pi [cytosol]. Transport of 3Alpha-Hydroxy-5Beta-Androstan-17-One, Endoplasmatic Reticulum, no gene assigned. PMID 15290871. Closed in the default model.
- ATP [cytosol] + etiocholanolone [cytosol] + H2O [cytosol] → ADP [cytosol] + etiocholanolone [extracellular] + H+ [cytosol] + Pi [cytosol]. Transport of 3Alpha-Hydroxy-5Beta-Androstan-17-One, Extracellular, encoded by ABCB1. PMID 15290871. Closed in the default model.
- Pristanoyl Coenzyme A [peroxisome] ⇌ Pristanoyl Coenzyme A [cytosol]. Transport of Pristanoyl Coenzyme A, Peroxisomal, no gene assigned.
- ATP [cytosol] + H2O [cytosol] + Pristanoyl Coenzyme A [cytosol] → ADP [cytosol] + H+ [cytosol] + Pi [cytosol] + Pristanoyl Coenzyme A [peroxisome]. Transport of Pristanoylcoa from Cytosol to Peroxisomes., encoded by ABCD3. PMID 11356164.
- ATP [cytosol] + H2O [cytosol] + PS-LD pool [extracellular] → ADP [cytosol] + H+ [cytosol] + Pi [cytosol] + PS-LD pool [cytosol]. Phosphatidylserine Flippase, encoded by ATP8A1 or ATP10A. PMID 10198212, 10856717, 11353404.
- ATP [cytosol] + H2O [cytosol] + PS-LD pool [cytosol] → ADP [cytosol] + H+ [cytosol] + Pi [cytosol] + PS-LD pool [mitochondria]. Phosphatidylserine Flippase, encoded by ATP8A1 or ATP10A. PMID 10198212, 10856717, 11353404.
- PS-LD pool [extracellular] ⇌ PS-LD pool [cytosol]. Transport of Phosphatidylserine (EC 2.7.8.8), no gene assigned.
- ATP [cytosol] + H2O [cytosol] + PS-LD pool [cytosol] → ADP [cytosol] + H+ [cytosol] + Pi [cytosol] + PS-LD pool [extracellular]. Phosphatidylserine Transport by ABCa1, encoded by ABCA1. Closed in the default model.
- cholesterol-ester pool [extracellular] → cholesterol-ester pool [cytosol]. Cholesterol Ester Transporter, no gene assigned. PMID 12840657. Closed in the default model.
- cholesterol-ester pool [cytosol] → cholesterol-ester pool [extracellular]. Transport of Cholesterol Ester, no gene assigned.
- HCO3- [cytosol] ⇌ HCO3- [mitochondria]. Free Diffusion, no gene assigned. PMID 911815.
- cobamide-coenzyme [cytosol] → cobamide-coenzyme [extracellular]. Release of B12 by SIMPle Diffusion, no gene assigned. Closed in the default model.
- cobamide-coenzyme [extracellular] → cobamide-coenzyme [cytosol]. Transport of Adenosylcobalamin into the Intestine, encoded by CUBN and CBLIF and AMN. PMID 19832808. Closed in the default model.
- H+ [extracellular] + Glycylproline [extracellular] → H+ [cytosol] + Glycylproline [cytosol]. Transport of Glycylproline by the Apical Pept1 Amino Acid Transporters, encoded by SLC15A1. PMID 7858848, 14965252, 14977407, 10330047. Closed in the default model.
- Glycylproline [cytosol] ⇌ Glycylproline [extracellular]. Transport of Glycylproline, no gene assigned. PMID 24870542.
- H+ [extracellular] + Leucylleucine [extracellular] → H+ [cytosol] + Leucylleucine [cytosol]. Transport of Leucylleucine by the Apical Pept1 Amino Acid Transporters, encoded by SLC15A1. PMID 7858848, 14965252, 14977407, 10330047. Closed in the default model.
- Leucylleucine [cytosol] ⇌ Leucylleucine [extracellular]. Transport of Leucylleucine, Reversible, no gene assigned. PMID 24870542.
- H+ [extracellular] + L-Prolinylglycine [extracellular] → H+ [cytosol] + L-Prolinylglycine [cytosol]. Transport of Prolylglycine by the Apical Pept1 Amino Acid Transporters, encoded by SLC15A1. PMID 7858848, 14965252, 14977407, 10330047. Closed in the default model.
- L-Prolinylglycine [cytosol] ⇌ L-Prolinylglycine [extracellular]. Transport of Prolylglycine, no gene assigned. PMID 24870542.
- ATP [cytosol] + H2O [cytosol] + retinal [extracellular] → ADP [cytosol] + H+ [cytosol] + Pi [cytosol] + retinal [cytosol]. Vitamin Transport by ABCa4, encoded by ABCA4. Closed in the default model.
- retinal [cytosol] ⇌ retinal [extracellular]. Transport of Retinal, no gene assigned. PMID 24870542.
- Na+ [cytosol] + O-propanoylcarnitine [cytosol] → Na+ [extracellular] + O-propanoylcarnitine [extracellular]. Transport of O-Propanoylcarnitine, encoded by SLC22A5.
- O-propanoylcarnitine [extracellular] → O-propanoylcarnitine [cytosol]. Transport of O-Propanoylcarnitine, no gene assigned. Closed in the default model.
- O-propanoylcarnitine [cytosol] → O-propanoylcarnitine [extracellular]. Transport of O-Propanoylcarnitine, Sodium Symport, no gene assigned. Closed in the default model.
- (6Z,9Z)-octadecadienoylcarnitine [cytosol] + Na+ [cytosol] → Na+ [extracellular] + (6Z,9Z)-octadecadienoylcarnitine [extracellular]. Transport of 6Z,9Z-Octadecadienoylcarnitine, encoded by SLC22A5. Closed in the default model.
- (6Z,9Z)-octadecadienoylcarnitine [extracellular] ⇌ (6Z,9Z)-octadecadienoylcarnitine [cytosol]. Transport of 6Z,9Z-Octadecadienoylcarnitine, no gene assigned.
- Na+ [cytosol] + octadecenoylcarnitine(5) [cytosol] → Na+ [extracellular] + octadecenoylcarnitine(5) [extracellular]. Transport of L-Oleoylcarnitine, encoded by SLC22A5. Closed in the default model.
- octadecenoylcarnitine(5) [extracellular] ⇌ octadecenoylcarnitine(5) [cytosol]. Transport of L-Oleoylcarnitine, no gene assigned.
- Na+ [cytosol] + stearoylcarnitine [cytosol] → Na+ [extracellular] + stearoylcarnitine [extracellular]. Transport of O-Octadecanoyl-R-Carnitine, encoded by SLC22A5. Closed in the default model.
- stearoylcarnitine [extracellular] ⇌ stearoylcarnitine [cytosol]. Transport of O-Octadecanoyl-R-Carnitine, no gene assigned.
- Na+ [cytosol] + palmitoleoyl-carnitine [cytosol] → Na+ [extracellular] + palmitoleoyl-carnitine [extracellular]. Transport of Palmitoleoyl-Carnitine, encoded by SLC22A5. Closed in the default model.
- palmitoleoyl-carnitine [extracellular] ⇌ palmitoleoyl-carnitine [cytosol]. Transport of Palmitoleoyl-Carnitine, no gene assigned.
- (9E)-octadecenoylcarnitine [cytosol] + Na+ [cytosol] → Na+ [extracellular] + (9E)-octadecenoylcarnitine [extracellular]. Transport of Elaidic Carnitine, Sodium Symport (EC 3.1.1.4), no gene assigned. Closed in the default model.
- (9E)-octadecenoylcarnitine [cytosol] ⇌ (9E)-octadecenoylcarnitine [extracellular]. Transport of Elaidic Carnitine by Diffusion, no gene assigned.
- (9E)-octadecenoylcarnitine [extracellular] → (9E)-octadecenoylcarnitine [cytosol]. Transport of Elaidic Carnitine, no gene assigned. Closed in the default model.
- Na+ [cytosol] + tetradecenoylcarnitine(5) [cytosol] → Na+ [extracellular] + tetradecenoylcarnitine(5) [extracellular]. Transport of Tetradecanoyl Carnitine, Sodium Symport (EC 3.1.1.4), no gene assigned. Closed in the default model.
- tetradecenoylcarnitine(5) [extracellular] ⇌ tetradecenoylcarnitine(5) [cytosol]. Transport of Tetradecanoyl Carnitine, no gene assigned.
- 12(S)-HPETE [cytosol] + ATP [cytosol] + H2O [cytosol] → 12(S)-HPETE [extracellular] + ADP [cytosol] + H+ [cytosol] + Pi [cytosol]. Transport of 12-Hydroperoxyeicosa-5, 8, 10, 14-Tetraenoate, by FATP (EC 3.1.1.4), no gene assigned. PMID 9831619, 5555776, 23104810. Closed in the default model.
- 12(S)-HPETE [extracellular] → 12(S)-HPETE [cytosol]. Transport of 12-Hydroperoxyeicosa-5, 8, 10, 14-Tetraenoate, by Diffusion, no gene assigned. PMID 17494091, 17164132, 8593700.
- 15(S)-HPETE [cytosol] + ATP [cytosol] + H2O [cytosol] → ADP [cytosol] + H+ [cytosol] + Pi [cytosol] + 15(S)-HPETE [extracellular]. Transport of 15(S)-HPETE, Active Transport (EC 3.1.1.4), no gene assigned. PMID 23104810. Closed in the default model.
- 15(S)-HPETE [extracellular] → 15(S)-HPETE [cytosol]. Transport of 15(S)-HPETE, Diffusion, no gene assigned. PMID 17494091, 17164132, 8593700.
- 5-aminolevulinate [cytosol] + 2 H+ [cytosol] → 2 H+ [extracellular] + 5-aminolevulinate [extracellular]. Transport of 5-Amino-4-Oxopentanoate, Proton Symport (EC 3.1.1.4), no gene assigned. PMID 11752223. Closed in the default model.
- H+ [extracellular] + 5-aminolevulinate [extracellular] → 5-aminolevulinate [cytosol] + H+ [cytosol]. 5-Aminolevulinate Transport in via Proton Symport, no gene assigned. PMID 21749716.